Cardiolipin Biosynthesis CL(18:2(9Z,12Z)/16:0/22:5(4Z,7Z,10Z,13Z,16Z)/16:0) (SMP0079477, PW080493)

Organism: Bos taurus
Category: Metabolic

Summary:
Cardiolipin (CL) is an important component of the inner mitochondrial membrane where it constitutes about 20% of the total lipid composition. It is essential for the optimal function of numerous enzymes that are involved in mitochondrial energy metabolism. (Wikipedia) Cardiolipin biosynthesis occurs mainly in the mitochondria, but there also exists an alternative synthesis route for CDP-diacylglycerol that takes place in the endoplasmic reticulum. This second route may supplement this pathway. All membrane-localized enzymes are coloured dark green in the image. First, dihydroxyacetone phosphate (or glycerone phosphate) from glycolysis is used by the cytosolic enzyme glycerol-3-phosphate dehydrogenase [NAD(+)] to synthesize sn-glycerol 3-phosphate. Second, the mitochondrial outer membrane enzyme glycerol-3-phosphate acyltransferase esterifies an acyl-group to the sn-1 position of sn-glycerol 3-phosphate to form 1-acyl-sn-glycerol 3-phosphate (lysophosphatidic acid or LPA). Third, the enzyme 1-acyl-sn-glycerol-3-phosphate acyltransferase converts LPA into phosphatidic acid (PA or 1,2-diacyl-sn-glycerol 3-phosphate) by esterifying an acyl-group to the sn-2 position of the glycerol backbone. PA is then transferred to the inner mitochondrial membrane to continue cardiolipin synthesis. Fourth, magnesium-dependent phosphatidate cytidylyltransferase catalyzes the conversion of PA into CDP-diacylglycerol. Fifth, CDP-diacylglycerol--glycerol-3-phosphate 3-phosphatidyltransferase synthesizes phosphatidylglycerophosphate (PGP). Sixth, phosphatidylglycerophosphatase and protein-tyrosine phosphatase dephosphorylates PGP to form phosphatidylglycerol (PG). Last, cardiolipin synthase catalyzes the synthesis of cardiolipin by transferring a phosphatidyl group from a second CDP-diacylglycerol to PG. It requires a divalent metal cation cofactor.

Steps:
1. NADH + Dihydroxyacetone phosphate + Hydrogen Ion => NAD + Glycerol 3-phosphate; catalysed by Glycerol-3-phosphate dehydrogenase [NAD(+)], cytoplasmic (GPD1)
2. Linoleoyl-CoA + Glycerol 3-phosphate => Coenzyme A + LPA(18:2(9Z,12Z)/0:0); catalysed by Dihydroxyacetone phosphate acyltransferase (GNPAT)
3. Palmityl-CoA + LPA(18:2(9Z,12Z)/0:0) => Coenzyme A + PA(18:2(9Z,12Z)/16:0); catalysed by 1-acyl-sn-glycerol-3-phosphate acyltransferase delta (AGPAT4)
4. Transport: PA(18:2(9Z,12Z)/16:0) [Mitochondrial Outer Membrane] => PA(18:2(9Z,12Z)/16:0) [Mitochondrial Inner Membrane]
5. Cytidine triphosphate + PA(18:2(9Z,12Z)/16:0) => CDP-DG(18:2(9Z,12Z)/16:0) + Pyrophosphate; catalysed by Phosphatidate cytidylyltransferase 2 (CDS2); EC 2.7.7.41
6. CDP-DG(18:2(9Z,12Z)/16:0) + Glycerol 3-phosphate => Cytidine monophosphate + PGP(18:2(9Z,12Z)/16:0); catalysed by CDP-diacylglycerol--glycerol-3-phosphate 3-phosphatidyltransferase, mitochondrial (PGS1); EC 2.7.8.5
7. Water + PGP(18:2(9Z,12Z)/16:0) => PG(18:2(9Z,12Z)/16:0) + Phosphate; catalysed by Protein tyrosine phosphatase, mitochondrial 1 (PTPMT1)
8. PG(18:2(9Z,12Z)/16:0) + CDP-DG(22:5(4Z,7Z,10Z,13Z,16Z)/16:0) => Cytidine monophosphate + CL(18:2(9Z,12Z)/16:0/22:5(4Z,7Z,10Z,13Z,16Z)/16:0); catalysed by CRLS1 protein (CRLS1)

Linked pathways:
Glycolysis via Dihydroxyacetone phosphate

Proteins:
Glycerol-3-phosphate dehydrogenase [NAD(+)], cytoplasmic (GPD1, Q5EA88); Phosphatidate cytidylyltransferase 2 (CDS2, A0JNC1); Dihydroxyacetone phosphate acyltransferase (GNPAT, A4IF87); CDP-diacylglycerol--glycerol-3-phosphate 3-phosphatidyltransferase, mitochondrial (PGS1, Q2KJ28); CRLS1 protein (CRLS1, A5PJS7); Protein tyrosine phosphatase, mitochondrial 1 (PTPMT1, Q2NKZ7); 1-acyl-sn-glycerol-3-phosphate acyltransferase delta (AGPAT4, Q5E9R2)

Metabolites:
CDP-DG(18:2(9Z,12Z)/16:0); CDP-DG(22:5(4Z,7Z,10Z,13Z,16Z)/16:0); CL(18:2(9Z,12Z)/16:0/22:5(4Z,7Z,10Z,13Z,16Z)/16:0); Coenzyme A; Cytidine monophosphate; Cytidine triphosphate; Dihydroxyacetone phosphate; Glycerol 3-phosphate; Hydrogen Ion; LPA(18:2(9Z,12Z)/0:0); Linoleoyl-CoA; NAD; NADH; PA(18:2(9Z,12Z)/16:0); PG(18:2(9Z,12Z)/16:0); PGP(18:2(9Z,12Z)/16:0); Palmityl-CoA; Phosphate; Pyrophosphate; Water